gapfilled_cpd00008_c0 (C-CoMP-STC/GEM-mit1002): genome-scale metabolic model of an organism or community that the file does not name
File gapfilled_cpd00008_c0.xml in the GitHub repository C-CoMP-STC/GEM-mit1002.
kbase_compartment_data_c0: {'pH': 7, 'potential': 0, 'compartmentIndex': '0'}
kbase_compartment_data_e0: {'pH': 7, 'potential': 0, 'compartmentIndex': '0'}

The model has 2590 reactions, 1237 metabolites and 841 genes. Metabolites by compartment: cytosol 1175, extracellular 62.
The model file names no subsystems; reactions are grouped by the subsystem or pathway that their identifiers have in BiGG, VMH, KEGG or MetaCyc, so a group may be only a fragment of its pathway.

Subsystems (reactions, genes):
- Exchange and demand reactions: 1299, 0
- Reactions with no subsystem: 315, 235
- Purine metabolism: 79, 54
- Transport: 74, 88
- Pyrimidine metabolism: 71, 32
- Fatty acid biosynthesis: 35, 18
- Arginine and proline metabolism: 29, 31
- Alanine, aspartate and glutamate metabolism: 26, 28
- Glycine, serine and threonine metabolism: 25, 33
- Valine, leucine and isoleucine degradation: 23, 19
- Glycolysis / Gluconeogenesis: 23, 27
- Pentose phosphate pathway: 22, 14
- Phenylalanine, tyrosine and tryptophan biosynthesis: 20, 17
- Histidine metabolism: 18, 14
- Porphyrin and chlorophyll metabolism: 18, 18
- Folate biosynthesis: 17, 18
- Cysteine and methionine metabolism: 17, 20
- Pantothenate and CoA biosynthesis: 15, 12
- Pentose and glucuronate interconversions: 15, 9
- Fatty acid elongation: 15, 11
- Valine, leucine and isoleucine biosynthesis: 15, 10
- Galactose metabolism: 15, 6
- Fructose and mannose metabolism: 14, 5
- Glyoxylate and dicarboxylate metabolism: 14, 15
- Lipopolysaccharide biosynthesis: 13, 13
- Pyruvate metabolism: 13, 16
- Citrate cycle (TCA cycle): 12, 12
- Nicotinate and nicotinamide metabolism: 12, 15
- Fatty Acid Degradation: 12, 17
- Lysine biosynthesis: 12, 10
- Propanoate metabolism: 12, 14
- Phenylalanine metabolism: 11, 16
- Ubiquinone and other terpenoid-quinone biosynthesis: 11, 12
- Amino sugar and nucleotide sugar metabolism: 11, 9
- Lysine degradation: 10, 2
- biotin biosynthesis I: 10, 7
- Starch and sucrose metabolism: 9, 7
- Riboflavin metabolism: 9, 6
- One carbon pool by folate: 9, 9
- Terpenoid backbone biosynthesis: 9, 9
- Butanoate metabolism: 9, 7
- Vitamin B6 metabolism: 8, 8
- Benzoate degradation: 8, 6
- Peptidoglycan biosynthesis: 7, 6
- Methane metabolism: 7, 5
- Thiamine metabolism: 7, 4
- Biotin metabolism: 7, 5
- Glutathione metabolism: 6, 17
- Streptomycin biosynthesis: 6, 7
- Nitrogen metabolism: 6, 5
- molybdenum cofactor biosynthesis: 6, 5
- beta-Alanine metabolism: 5, 4
- Tryptophan metabolism: 5, 3
- Glycerophospholipid metabolism: 5, 3
- Glycerolipid metabolism: 5, 8
- Tyrosine metabolism: 4, 2
- Carbon fixation in photosynthetic organisms: 4, 3
- Inositol phosphate metabolism: 3, 1
- D-Alanine metabolism: 3, 3
- superpathway of chorismate metabolism: 3, 5
- Sulfur metabolism: 3, 7
- Synthesis and degradation of ketone bodies: 3, 4
- Naphthalene degradation: 3, 0
- 2-methylcitrate cycle II: 3, 0
- glycerol-3-phosphate to cytochrome bo oxidase electron transfer: 2, 1
- Taurine and hypotaurine metabolism: 2, 2
- Aminobenzoate degradation: 2, 4
- Carbon fixation pathways in prokaryotes: 2, 3
- Geraniol degradation: 2, 2
- D-Glutamine and D-glutamate metabolism: 2, 2
- adenosylcobalamin biosynthesis II (aerobic): 2, 2
- aerobic respiration I (cytochrome c): 2, 8
- long-chain fatty acid activation: 2, 7
- thiazole biosynthesis II (aerobic bacteria): 2, 2
- bis(guanylyl molybdenum cofactor) biosynthesis: 2, 1
- L-histidine degradation II: 2, 0
- catechol degradation to beta-ketoadipate: 2, 0
- Biosynthesis of siderophore group nonribosomal peptides: 1, 2
- superpathway of (Kdo)2-lipid A biosynthesis: 1, 1
- (aminomethyl)phosphonate degradation: 1, 1
- 2-deoxy-D-glucose 6-phosphate degradation: 1, 2
- sporopollenin precursors biosynthesis: 1, 1
- Cyanoamino acid metabolism: 1, 4
- L-lysine biosynthesis I: 1, 1
- glycerol degradation I: 1, 1
- superpathway of phospholipid biosynthesis I (bacteria): 1, 1
- 1,3-propanediol biosynthesis (engineered): 1, 1
- superoxide radicals degradation: 1, 2
- Aminoacyl-tRNA biosynthesis: 1, 1
- rubber biosynthesis: 1, 1
- glycerol degradation V: 1, 1
- formaldehyde oxidation II (glutathione-dependent): 1, 1
- heterolactic fermentation: 1, 1
- ATP biosynthesis: 1, 9
- superpathway of methylglyoxal degradation: 1, 3
- Biosynthesis of unsaturated fatty acids: 1, 1
- ophiobolin F biosynthesis: 1, 1
- enterobacterial common antigen biosynthesis: 1, 1
- phenylmercury acetate degradation: 1, 1
- L-valine degradation I: 1, 1
- Styrene degradation: 1, 1
- superpathway of histidine, purine, and pyrimidine biosynthesis: 1, 1
- 9-decynoate biosynthesis: 1, 1
- sedoheptulose bisphosphate bypass: 1, 1
- pentose phosphate pathway (oxidative branch) I: 1, 1
- beta-alanine biosynthesis II: 1, 1
- superpathway of fucose and rhamnose degradation: 1, 1
- thiamine diphosphate biosynthesis I (E. coli): 1, 1
- cytidylyl molybdenum cofactor biosynthesis: 1, 1
- prenylated FMNH2 biosynthesis: 1, 1
- biotin biosynthesis II: 1, 1
- thiazole biosynthesis I (facultative anaerobic bacteria): 1, 1
- guanylyl molybdenum cofactor biosynthesis: 1, 1
- pyruvate fermentation to acetate and lactate I: 1, 3
- methylerythritol phosphate pathway I: 1, 1
- lipoate biosynthesis and incorporation III (Bacillus): 1, 1
- glycogen degradation I: 1, 1
- L-lysine degradation VII: 1, 0
- Tropane, piperidine and pyridine alkaloid biosynthesis: 1, 0
- Toluene degradation: 1, 0
- pyrimidine deoxyribonucleosides degradation: 1, 0
- superpathway of L-arginine, putrescine, and 4-aminobutanoate degradation: 1, 0
- alginate degradation: 1, 0
- pyruvate fermentation to propanoate I: 1, 0
- superpathway of pentose and pentitol degradation: 1, 0
- 2-methylcitrate cycle I: 1, 0

Biomass reaction GramNegativeBiomass: 0.031 DNA + 0.563 Protein + 0.21 mRNA + 0.00280458 CoA + 0.00280458 ACP + 0.00280458 NAD + 0.00280458 NADP + 0.00280458 K+ + 0.00280458 Mg + 0.00280458 fe3 + 0.00280458 Ca2+ + 0.00280458 Cl- + 0.00280458 Co2+ + 0.00280458 Cu2+ + 0.00280458 FAD + 0.00280458 Fe2+ + 0.00280458 Mn2+ + 0.00280458 Sulfate + 0.00280458 Zn2+ + 0.00280458 Pyridoxal phosphate + 0.00280458 Riboflavin + 0.00280458 S-Adenosyl-L-methionine + 0.00280458 10-Formyltetrahydrofolate + 0.00280458 Tetrahydrofolate + 0.00280458 5-Methyltetrahydrofolate + 0.00280458 GSH + 0.00280458 Heme + 0.00280458 Siroheme + 0.00280458 Spermidine + 0.00280458 Putrescine + 0.00280458 TPP + 0.00280458 Ubiquinone-8 + 0.00280458 2-Demethylmenaquinone 8 + 0.00280458 Menaquinone 8 + 0.00280458 Calomide + 0.00280458 BIOT + 0.00280458 UDP-N-acetylglucosamine + 0.00280458 FMN + 0.0311018 Stearoylcardiolipin (B. subtilis) + 0.0311018 Phosphatidylglycerol dioctadecanoyl + 0.0311018 phosphatidylethanolamine dioctadecanoyl + 0.0250024 core oligosaccharide lipid A + 0.0250024 Bactoprenyl diphosphate + 0.0250024 Peptidoglycan polymer (n subunits) + 40 ATP + 40 H2O => 0.00280458 apo-ACP + 39.9972 Phosphate + 0.00280458 Dimethylbenzimidazole + 0.00280458 Cobinamide + 0.0250024 Peptidoglycan polymer (n-1 subunits) + 40 ADP + 40 H+ + Biomass